Aliivibrio_sp_S50_bc45_testmultiplegenomes (TheMEMOLab/SalmonMicrobialGenomeAtlas_SMGA): Starch and sucrose metabolism
Organism: an organism or community that the file does not name
12 reactions and 7 genes.

1. maltose O-acetyltransferase (MALTATr), EC 2.3.1.79
   Acetyl-CoA + Maltose <-> Acetyl-maltose + CoA  (cytosol)
   Genes: Aliivibrio_sp._S50_bc45__testmultiplegenomes.RAST.CDS.1944

2. Maltose phosphorylase (MLTP4)
   Maltose + phosphate <-> beta D-Glucose 1-phosphate + D-glucose  (cytosol)
   Genes: Aliivibrio_sp._S50_bc45__testmultiplegenomes.RAST.CDS.3249 or Aliivibrio_sp._S50_bc45__testmultiplegenomes.RAST.CDS.3300

3. alpha,alpha-Trehalose:orthophosphate beta-D-glucosyltransferase (TREGLUDR2)
   phosphate + Trehalose <-> beta D-Glucose 1-phosphate + D-glucose  (cytosol)
   Genes: Aliivibrio_sp._S50_bc45__testmultiplegenomes.RAST.CDS.3249 and Aliivibrio_sp._S50_bc45__testmultiplegenomes.RAST.CDS.3249

4. trehalose-6-phosphate hydrolase (TRE6PH), EC 3.2.1.122, 3.2.1.93
   H2O + alpha,alpha-Trehalose 6-phosphate -> D-Glucose 6-phosphate + D-glucose  (cytosol)
   Genes: Aliivibrio_sp._S50_bc45__testmultiplegenomes.RAST.CDS.3029

5. UDPglucose Pyrophosphohydrolase (UDPGP), EC 3.6.1.45, 3.6.1.8, 3.6.1.9
   H2O + UDPglucose -> D-Glucose 1-phosphate + 2 H+ + UMP  (cytosol)
   Genes: Aliivibrio_sp._S50_bc45__testmultiplegenomes.RAST.CDS.2052 or Aliivibrio_sp._S50_bc45__testmultiplegenomes.RAST.CDS.1322

6. Maltodextrin phosphorylase (maltopentaose) (MLTP1), EC 2.4.1.1
   maltopentaose + phosphate <-> D-Glucose 1-phosphate + Maltotetraose  (cytosol)
   Genes: Aliivibrio_sp._S50_bc45__testmultiplegenomes.RAST.CDS.3300

7. Maltodextrin phosphorylase (maltohexaose) (MLTP2), EC 2.4.1.1
   Maltohexaose + phosphate <-> D-Glucose 1-phosphate + maltopentaose  (cytosol)
   Genes: Aliivibrio_sp._S50_bc45__testmultiplegenomes.RAST.CDS.3300

8. Amylomaltase (maltopentaose) (AMALT3), EC 2.4.1.25
   Maltose + maltopentaose -> D-glucose + Maltohexaose  (cytosol)
   Genes: Aliivibrio_sp._S50_bc45__testmultiplegenomes.RAST.CDS.3299

9. Amylomaltase (maltohexaose) (AMALT4), EC 2.4.1.25
   Maltose + Maltohexaose -> D-glucose + maltoheptaose  (cytosol)
   Genes: Aliivibrio_sp._S50_bc45__testmultiplegenomes.RAST.CDS.3299

10. Amylomaltase (maltotetraose) (AMALT2), EC 2.4.1.25
   Maltose + Maltotetraose -> D-glucose + maltopentaose  (cytosol)
   Genes: Aliivibrio_sp._S50_bc45__testmultiplegenomes.RAST.CDS.3299

11. maltodextrin phosphorylase (MLTP5)
   Maltotetraose + phosphate -> D-Glucose 1-phosphate + maltotriose  (cytosol)
   Genes: Aliivibrio_sp._S50_bc45__testmultiplegenomes.RAST.CDS.3300

12. Amylomaltase (maltotriose) (AMALT1), EC 2.4.1.25
   Maltose + maltotriose -> D-glucose + Maltotetraose  (cytosol)
   Genes: Aliivibrio_sp._S50_bc45__testmultiplegenomes.RAST.CDS.3299

Genes: Aliivibrio_sp._S50_bc45__testmultiplegenomes.RAST.CDS.3299, Aliivibrio_sp._S50_bc45__testmultiplegenomes.RAST.CDS.1944, Aliivibrio_sp._S50_bc45__testmultiplegenomes.RAST.CDS.3300, Aliivibrio_sp._S50_bc45__testmultiplegenomes.RAST.CDS.3249, Aliivibrio_sp._S50_bc45__testmultiplegenomes.RAST.CDS.3029, Aliivibrio_sp._S50_bc45__testmultiplegenomes.RAST.CDS.2052, Aliivibrio_sp._S50_bc45__testmultiplegenomes.RAST.CDS.1322